One subsystem of PR_SR_Cellulose (itsamit/BovineGut), a genome-scale metabolic model of an organism or community that the file does not name: 15 reactions and 15 genes.
The model file names no subsystems; reactions are grouped by the subsystem or pathway that their identifiers have in BiGG, VMH, KEGG or MetaCyc, so a group may be only a fragment of its pathway.

1. ATP thiamine diphosphotransferase, EC 2.7.6.2
   Thiamin + ATP <-> TPP + AMP + H+  (c0sr)
   Genes: fig|6666666.1104745.peg.1676

2. Thiamin hydrolase, EC 3.5.99.2
   H2O + Thiamin -> 4-Methyl-5--2-hydroxyethyl-thiazole + H+ + Toxopyrimidine  (c0sr)
   Genes: fig|6666666.1104745.peg.1388

3. ATP:4-amino-5-hydroxymethyl-2-methylpyrimidine 5-phosphotransferase, EC 2.7.1.49
   Toxopyrimidine + ATP <-> 4-Amino-5-phosphomethyl-2-methylpyrimidine + ADP + H+  (c0sr)
   Genes: fig|6666666.1104745.peg.2731

4. ATP:4-amino-2-methyl-5-phosphomethylpyrimidine phosphotransferase, EC 2.7.4.7
   ATP + H+ + 4-Amino-5-phosphomethyl-2-methylpyrimidine -> ADP + 4-Amino-2-methyl-5-diphosphomethylpyrimidine  (c0sr)
   Genes: fig|6666666.1104745.peg.2731

5. 2 methyl 4 amino 5 hydroxymethylpyrimidine diphosphate 4 methyl 5 2 phosphoethyl thiazole 2 methyl 4 aminopyridine 5 methenyltransferase, EC 2.5.1.3
   4-Methyl-5--2-phosphoethyl-thiazole + 4-Amino-2-methyl-5-diphosphomethylpyrimidine <-> Thiamine phosphate + PPi  (c0sr)
   Genes: fig|6666666.1104745.peg.2732

6. thiamin monophosphate phosphohydrolase, EC 3.1.3.-, 3.1.3.100, 3.1.3.2
   Phosphate + H+ + Thiamin <-> H2O + Thiamine phosphate  (c0sr)

7. ATP:4-methyl-5-(2-hydroxyethyl)-thiazole 2-phosphotransferase, EC 2.7.1.50
   ATP + 4-Methyl-5--2-hydroxyethyl-thiazole <-> ADP + H+ + 4-Methyl-5--2-phosphoethyl-thiazole  (c0sr)
   Genes: fig|6666666.1104745.peg.2733

8. 1-Deoxy-D-xylulose-5-phosphate pyruvate-lyase (carboxylating), EC 2.2.1.7
   Pyruvate + H+ + Glyceraldehyde3-phosphate -> CO2 + 1-deoxy-D-xylulose5-phosphate  (c0sr)
   Genes: fig|6666666.1104745.peg.520 or fig|6666666.1104745.peg.449

9. thiC (gene name), EC 4.1.99.17
   S-Adenosyl-L-methionine + AIR -> Formate + L-Methionine + H+ + 4-Amino-5-phosphomethyl-2-methylpyrimidine + 5'-Deoxyadenosine  (c0sr)

10. Thiamin hydrolase, EC 3.5.99.2
   Thiamin + H2O -> 4-Methyl-5--2-hydroxyethyl-thiazole + H+ + Toxopyrimidine  (c0pr)
   Genes: fig|6666666.670881.peg.1221 or fig|6666666.670881.peg.114

11. ATP:4-amino-5-hydroxymethyl-2-methylpyrimidine 5-phosphotransferase, EC 2.7.1.49
   Toxopyrimidine + ATP <-> 4-Amino-5-phosphomethyl-2-methylpyrimidine + ADP + H+  (c0pr)
   Genes: fig|6666666.670881.peg.410 or fig|6666666.670881.peg.2889

12. ATP:4-amino-2-methyl-5-phosphomethylpyrimidine phosphotransferase, EC 2.7.4.7
   ATP + H+ + 4-Amino-5-phosphomethyl-2-methylpyrimidine <-> ADP + 4-Amino-2-methyl-5-diphosphomethylpyrimidine  (c0pr)
   Genes: fig|6666666.670881.peg.410 or fig|6666666.670881.peg.2889

13. 2 methyl 4 amino 5 hydroxymethylpyrimidine diphosphate 4 methyl 5 2 phosphoethyl thiazole 2 methyl 4 aminopyridine 5 methenyltransferase, EC 2.5.1.3
   4-Methyl-5--2-phosphoethyl-thiazole + 4-Amino-2-methyl-5-diphosphomethylpyrimidine <-> Thiamine phosphate + PPi  (c0pr)
   Genes: fig|6666666.670881.peg.404 or fig|6666666.670881.peg.694

14. ATP:thiamin-phosphate phosphotransferase, EC 2.7.4.16
   ATP + H+ + Thiamine phosphate <-> ADP + TPP  (c0pr)
   Genes: fig|6666666.670881.peg.311

15. 1-Deoxy-D-xylulose-5-phosphate pyruvate-lyase (carboxylating), EC 2.2.1.7
   Pyruvate + H+ + Glyceraldehyde3-phosphate -> CO2 + 1-deoxy-D-xylulose5-phosphate  (c0pr)
   Genes: fig|6666666.670881.peg.3017

Genes: fig|6666666.1104745.peg.2732, fig|6666666.1104745.peg.2731, fig|6666666.1104745.peg.1676, fig|6666666.1104745.peg.1388, fig|6666666.1104745.peg.520, fig|6666666.1104745.peg.449, fig|6666666.1104745.peg.2733, fig|6666666.670881.peg.404, fig|6666666.670881.peg.694, fig|6666666.670881.peg.410, fig|6666666.670881.peg.2889, fig|6666666.670881.peg.1221, fig|6666666.670881.peg.114, fig|6666666.670881.peg.3017, fig|6666666.670881.peg.311

Subsystem: Thiamine metabolism